Folate biosynthesis in Neisseria meningitidis MC58
Subsystem of Neisseria meningitidis MC58 (ModelSEED/ProjectNotebooks), a genome-scale metabolic model of Neisseria meningitidis MC58. It holds 15 reactions and 9 genes.
The model file names no subsystems; reactions are grouped by the subsystem or pathway that their identifiers have in BiGG, VMH, KEGG or MetaCyc, so a group may be only a fragment of its pathway.

1. GTP 7,8-8,9-dihydrolase, EC 3.5.4.16
   H2O + GTP -> Formamidopyrimidine nucleoside triphosphate  (cytosol)
   Genes: peg_779

2. Formamidopyrimidine nucleoside triphosphate 7,8-8,9-dihydrolase, EC 3.5.4.16
   H2O + Formamidopyrimidine nucleoside triphosphate <-> Formate + H+ + 2,5-Diaminopyrimidine nucleoside triphosphate  (cytosol)
   Genes: peg_779

3. GTP 7,8-8,9-dihydrolase, EC 3.5.4.16
   2,5-Diaminopyrimidine nucleoside triphosphate <-> 2,5-Diamino-6-(5'-triphosphoryl-3',4'-trihydroxy-2'-oxopentyl)- amino-4-oxopyrimidine  (cytosol)
   Genes: peg_779

4. 2-Amino-4-hydroxy-6-(erythro-1,2,3-trihydroxypropyl), EC 3.5.4.16
   2,5-Diamino-6-(5'-triphosphoryl-3',4'-trihydroxy-2'-oxopentyl)- amino-4-oxopyrimidine -> H2O + 7,8-Dihydroneopterin 3'-triphosphate  (cytosol)
   Genes: peg_779

5. 2-Amino-4-hydroxy-6-(erythro-1,2,3-trihydroxypropyl), EC 3.1.3.1
   3 H2O + 7,8-Dihydroneopterin 3'-triphosphate -> Dihydroneopterin + 3 Phosphate + 3 H+  (cytosol)
   Genes: GAP

6. 2-Amino-4-hydroxy-6-(D-erythro-1,2,3-trihydroxypropyl)-7,8-, EC 4.1.2.25
   Dihydroneopterin <-> Glycolaldehyde + 6-hydroxymethyl dihydropterin  (cytosol)
   Genes: peg_1030

7. ATP:2-amino-4-hydroxy-6-hydroxymethyl-7,8-dihydropteridine, EC 2.7.6.3
   ATP + 6-hydroxymethyl dihydropterin <-> 2-Amino-4-hydroxy-6-hydroxymethyl-7-8-dihydropteridinediphosphate + AMP  (cytosol)
   Genes: peg_721

8. 2-Amino-4-hydroxy-6-hydroxymethyl-7,8-dihydropteridine-, EC 2.5.1.15
   2-Amino-4-hydroxy-6-hydroxymethyl-7-8-dihydropteridinediphosphate + ABEE -> PPi + Dihydropteroate  (cytosol)
   Genes: peg_1629

9. 7,8-dihydropteroate:L-glutamate ligase (ADP-forming), EC 6.3.2.12, 6.3.2.17
   ATP + L-Glutamate + Dihydropteroate -> Dihydrofolate + ADP + Phosphate + H+  (cytosol)
   Genes: peg_669

10. 2-Amino-4-hydroxy-6-hydroxymethyl-7,8-dihydropteridine:4-, EC 2.5.1.15
   6-hydroxymethyl dihydropterin + ABEE <-> H2O + Dihydropteroate  (cytosol)
   Genes: peg_1629

11. chorismate:L-glutamine aminotransferase, EC 2.6.1.85
   L-Glutamine + Chorismate <-> ADC + L-Glutamate  (cytosol)
   Genes: peg_938 or peg_1898

12. Tetrahydrofolate:L-glutamate gamma-ligase (ADP-forming), EC 6.3.2.17
   ATP + L-Glutamate + Tetrahydrofolate -> ADP + THF-L-glutamate + Phosphate + H+  (cytosol)
   Genes: peg_669

13. 4-amino-4-deoxychorismate pyruvate-lyase, EC 4.1.3.38
   ADC -> ABEE + Pyruvate + H+  (cytosol)
   Genes: peg_1898

14. NADH:6,7-dihydropteridine oxidoreductase, EC 1.5.1.34, 1.6.99.7
   Dihydrobiopterin + NADH + H+ <-> Tetrahydrobiopterin + NAD  (cytosol)
   Genes: peg_780

15. NADPH:6,7-dihydropteridine oxidoreductase, EC 1.5.1.34
   Dihydrobiopterin + NADPH + H+ <-> Tetrahydrobiopterin + NADP  (cytosol)
   Genes: peg_780

Genes: peg_779, peg_1898, peg_721, peg_1030, peg_669, peg_938, peg_1629, peg_780, GAP